Cardiolipin Biosynthesis CL(a-13:0/14:0/21:0/i-22:0) (SMP0230670)

Organism: Homo sapiens
Category: Metabolite Pathway / Metabolic

Description
Cardiolipin (CL) is an important component of the inner mitochondrial membrane where it constitutes about 20% of the total lipid composition. It is essential for the optimal function of numerous enzymes that are involved in mitochondrial energy metabolism (Wikipedia). Cardiolipin biosynthesis occurs mainly in the mitochondria, but there also exists an alternative synthesis route for CDP-diacylglycerol that takes place in the endoplasmic reticulum. This second route may supplement this pathway. All membrane-localized enzymes are coloured dark green in the image. First, dihydroxyacetone phosphate (or glycerone phosphate) from glycolysis is used by the cytosolic enzyme glycerol-3-phosphate dehydrogenase [NAD(+)] to synthesize sn-glycerol 3-phosphate. Second, the mitochondrial outer membrane enzyme glycerol-3-phosphate acyltransferase esterifies an acyl-group to the sn-1 position of sn-glycerol 3-phosphate to form 1-acyl-sn-glycerol 3-phosphate (lysophosphatidic acid or LPA). Third, the enzyme 1-acyl-sn-glycerol-3-phosphate acyltransferase converts LPA into phosphatidic acid (PA or 1,2-diacyl-sn-glycerol 3-phosphate) by esterifying an acyl-group to the sn-2 position of the glycerol backbone. PA is then transferred to the inner mitochondrial membrane to continue cardiolipin synthesis. Fourth, magnesium-dependent phosphatidate cytidylyltransferase catalyzes the conversion of PA into CDP-diacylglycerol. Fifth, CDP-diacylglycerol--glycerol-3-phosphate 3-phosphatidyltransferase synthesizes phosphatidylglycerophosphate (PGP). Sixth, phosphatidylglycerophosphatase and protein-tyrosine phosphatase dephosphorylates PGP to form phosphatidylglycerol (PG). Last, cardiolipin synthase catalyzes the synthesis of cardiolipin by transferring a phosphatidyl group from a second CDP-diacylglycerol to PG. It requires a divalent metal cation cofactor.

Reactions among these elements
1. Dihydroxyacetone phosphate + NADH => Glycerol 3-phosphate + NAD; catalysed by Glycerol-3-phosphate dehydrogenase [NAD(+)], cytoplasmic (GPD1)
2. Anteisotridecanoyl-CoA + Glycerol 3-phosphate => Coenzyme A + LysoPA(a-13:0/0:0); catalysed by Glycerol-3-phosphate acyltransferase (GPAM)

Proteins
Glycerol-3-phosphate dehydrogenase [NAD(+)], cytoplasmic (GPD1, P21695); 1-Acyl-sn-glycerol-3-phosphate acyltransferase epsilon (AGPAT5, Q9NUQ2); Phosphatidate cytidylyltransferase 2 (CDS2, O95674); CDP-diacylglycerol--glycerol-3-phosphate 3-phosphatidyltransferase, mitochondrial (PGS1, Q32NB8); Phosphatidylglycerophosphatase and protein-tyrosine phosphatase 1 (PTPMT1, Q8WUK0); Cardiolipin synthase (CRLS1, Q9UJA2); Glycerol-3-phosphate acyltransferase

Genes in the diagram
GPAM

Metabolites
Anteisotridecanoyl-CoA; Coenzyme A; Cytidine monophosphate; Cytidine triphosphate; Dihydroxyacetone phosphate; Glycerol 3-phosphate; Hydrogen Ion; LysoPA(a-13:0/0:0); NAD; NADH; PG(16:0/16:0); Phosphate; Pyrophosphate; Tetradecanoyl-CoA ; Water

References
PMID 16678169, PMID 21173190, PMID 22409430, PMID 18238778, PMID 16460752, PMID 24549054, PMID 7772607, PMID 14702039, PMID 17974005